Nitrotoluene degradation - Francisella philomiragia GA01-2801
KEGG pathway fpj00633
Organism: Francisella philomiragia GA01-2801 (Prokaryotes > Bacteria > other Gammaproteobacteria > Francisella)
Derived from the reference map by orthology, which does not show that the pathway is active here.
Class: Metabolism > Xenobiotics biodegradation and metabolism

Reactions:
Trinitrotoluene => 4-Hydroxylamino-2,6-dinitrotoluene. Trinitrotoluene + 2 NADPH + 2 H+ <=> 4-Hydroxylamino-2,6-dinitrotoluene + 2 NADP+ + H2O (R08014, EC 1.-.-.-). Catalysed by nitroreductase / dihydropteridine reductase: LA02_221.
Trinitrotoluene => 4-Hydroxylamino-2,6-dinitrotoluene. Trinitrotoluene + 2 NADH + 2 H+ <=> 4-Hydroxylamino-2,6-dinitrotoluene + 2 NAD+ + H2O (R08017, EC 1.-.-.-). Catalysed by nitroreductase / dihydropteridine reductase: LA02_221.
Trinitrotoluene => 2-Hydroxylamino-4,6-dinitrotoluene. Trinitrotoluene + 2 NADH + 2 H+ <=> 2-Hydroxylamino-4,6-dinitrotoluene + 2 NAD+ + H2O (R08042, EC 1.-.-.-). Catalysed by nitroreductase / dihydropteridine reductase: LA02_221.
